# Glutathione metabolism - Cellulophaga lytica DSM 7489
KEGG pathway cly00480
Organism: Cellulophaga lytica DSM 7489 (Prokaryotes > Bacteria > Bacteroidota > Cellulophaga)
Derived from the reference map by orthology, which does not show that the pathway is active here.
Class: Metabolism > Metabolism of other amino acids

## Reactions
* 5-Oxoproline => L-Glutamate. ATP + 5-Oxoproline + 2 H2O <=> ADP + Orthophosphate + L-Glutamate (R00251, EC 3.5.2.9). Catalysed by 5-oxoprolinase (ATP-hydrolysing) subunit A: Celly_3011.
* Glutathione => Glutathione disulfide. Hydrogen peroxide + 2 Glutathione <=> Glutathione disulfide + 2 H2O (R00274, EC 1.11.1.9). Catalysed by glutathione peroxidase: Celly_3169.
* Glutathione => Cys-Gly + L-Glutamate. Glutathione + H2O <=> Cys-Gly + L-Glutamate (R00494, EC 3.4.19.13). Catalysed by gamma-glutamyltranspeptidase / glutathione hydrolase: Celly_1759.
* Cys-Gly => Glycine + L-Cysteine. Cys-Gly + H2O <=> L-Cysteine + Glycine (R00899, EC 3.4.11.2, 3.4.13.-). Catalysed by aminopeptidase N: Celly_0857, Celly_2761; dipeptidase D: Celly_0270.
* Glutathione + L-Amino acid => (5-L-Glutamyl)-L-amino acid + Cys-Gly. Glutathione + L-Amino acid <=> Cys-Gly + (5-L-Glutamyl)-L-amino acid (R01262, EC 2.3.2.2). Catalysed by gamma-glutamyltranspeptidase / glutathione hydrolase: Celly_1759.
* R-S-Glutathione => R-S-Cysteinylglycine + L-Glutamate. R-S-Glutathione + H2O <=> R-S-Cysteinylglycine + L-Glutamate (R03916, EC 2.3.2.2). Catalysed by gamma-glutamyltranspeptidase / glutathione hydrolase: Celly_1759.
* R-S-Cysteinylglycine => S-Substituted L-cysteine + Glycine. R-S-Cysteinylglycine + H2O <=> S-Substituted L-cysteine + Glycine (R04951, EC 3.4.11.2, 3.4.13.-). Catalysed by aminopeptidase N: Celly_0857, Celly_2761; dipeptidase D: Celly_0270.
* NADP+ => NADPH. Isocitrate + NADP+ <=> 2-Oxoglutarate + CO2 + NADPH + H+ (R00267, EC 1.1.1.42). Catalysed by isocitrate dehydrogenase: Celly_0015.
